Organism: Rattus norvegicus
Category: Metabolite Pathway / Metabolic

Summary
A triglyceride (TG, triacylglycerol, TAG, or triacylglyceride) is an ester derived from glycerol and three fatty acids. Triglycerides are the main constituents of body fat in humans and other animals, as well as vegetable fat. They are also present in the blood to enable the bidirectional transference of adipose fat and blood glucose from the liver, and are a major component of human skin oils (Wikipedia). De novo biosynthesis of triglycerides is also known as the phosphatidic acid pathway, and it is mainly associated with the liver and adipose tissue. All membrane-localized enzymes are coloured dark green in the image. First, dihydroxyacetone phosphate (or glycerone phosphate) from glycolysis is used by the cytosolic enzyme glycerol-3-phosphate dehydrogenase [NAD(+)] to synthesize sn-glycerol 3-phosphate. Second, the mitochondrial outer membrane enzyme glycerol-3-phosphate acyltransferase esterifies an acyl-group to the sn-1 position of sn-glycerol 3-phosphate to form 1-acyl-sn-glycerol 3-phosphate (lysophosphatidic acid or LPA). The next three steps are localized to the endoplasmic reticulum membrane. The enzyme 1-acyl-sn-glycerol-3-phosphate acyltransferase converts LPA into phosphatidic acid (1,2-diacyl-sn-glycerol 3-phosphate) by esterifying an acyl-group to the sn-2 position of the glycerol backbone. Next, magnesium-dependent phosphatidate phosphatase catalyzes the conversion of phosphatidic acid into diacylglycerol. Last, the enzyme diacylglycerol O-acyltransferase synthesizes triacylglycerol from diacylglycerol and a fatty acyl-CoA.

Steps
1. NADH + Dihydroxyacetone phosphate + Hydrogen Ion => NAD + Glycerol 3-phosphate; catalysed by Glycerol-3-phosphate dehydrogenase [NAD(+)], cytoplasmic (Gpd1l)
2. Eicosanoyl-CoA + Glycerol 3-phosphate => Coenzyme A + LPA(20:0/0:0); catalysed by Glycerol-3-phosphate acyltransferase 2, mitochondrial (Gpat2)
3. Transport: LPA(20:0/0:0) [Mitochondrial Outer Membrane] => LPA(20:0/0:0) [Endoplasmic Reticulum Membrane]
4. LPA(20:0/0:0) + Pentadecanoyl-CoA => Coenzyme A + PA(20:0/15:0); catalysed by 1-acylglycerol-3-phosphate O-acyltransferase 1
5. Water + PA(20:0/15:0) => DG(20:0/15:0/0:0) + Phosphate; catalysed by Lipin 2
6. Isoheptadecanoyl-CoA + DG(20:0/15:0/0:0) => Coenzyme A + TG(20:0/15:0/i-17:0); catalysed by Diacylglycerol O-acyltransferase (Dgat1)

Linked pathways
Glycolysis via Dihydroxyacetone phosphate

Proteins
Glycerol-3-phosphate dehydrogenase [NAD(+)] (Gpd1l, D3ZAP9); Glycerol-3-phosphate acyltransferase 2, mitochondrial (Gpat2, D3ZI76); 1-acylglycerol-3-phosphate O-acyltransferase 1; Lipin 2; Diacylglycerol O-acyltransferase 1 (Dgat1, Q9ERM3)

Metabolites
Coenzyme A; DG(20:0/15:0/0:0); Dihydroxyacetone phosphate; Eicosanoyl-CoA; Glycerol 3-phosphate; Hydrogen Ion; Isoheptadecanoyl-CoA; LPA(20:0/0:0); NAD; NADH; PA(20:0/15:0); Pentadecanoyl-CoA; Phosphate; TG(20:0/15:0/i-17:0); Water

References
PMID 15057822, PMID 22673903

Pathway: De Novo Triacylglycerol Biosynthesis TG(20:0/15:0/i-17:0) (SMP0105440, PW106481)